One subsystem of AGORA 1.03 Clostridium hathewayi 12489931, a genome-scale metabolic model of Clostridium hathewayi 12489931: 3 reactions and 6 genes.

- 2 proton + 2 superoxide → Hydrogen peroxide + O2 in the cytosol. Superoxide Dismutase (EC 1.15.1.1), encoded by g.32467.CDS.2874.
- Hydrogen peroxide + Reduced thioredoxin → 2 Water + Oxidized thioredoxin in the cytosol. hydrogen peroxide reductase (thioredoxin) (EC 1.11.1.15, 1.11.1.16), encoded by g.32467.CDS.5768 or g.32467.CDS.1909 or g.32467.CDS.1221 or g.32467.CDS.519.
- 2 Hydrogen peroxide → 2 Water + O2 in the cytosol. Hydrogen-Peroxide:Hydrogen-Peroxide Oxidoreductase Ec:1.11.1.6, encoded by ((g.32467.CDS.4927)) or ((g.32467.CDS.4927)).

Subsystem: ROS detoxification